One subsystem of Shewanella_baltica_S15_bc12_testmultiplegenomes (TheMEMOLab/SalmonMicrobialGenomeAtlas_SMGA), a genome-scale metabolic model of Shewanella baltica: 6 reactions and 9 genes.
The model file names no subsystems; reactions are grouped by the subsystem or pathway that their identifiers have in BiGG, VMH, KEGG or MetaCyc, so a group may be only a fragment of its pathway.

reaction | equation | compartment | EC | gene rule | PMID
UDP glucose 4 epimerase | UDPglucose <-> UDPgalactose | cytosol | 5.1.3.2 | Shewanella_baltica_S15_bc12__testmultiplegenomes.RAST.CDS.1506 or Shewanella_baltica_S15_bc12__testmultiplegenomes.RAST.CDS.1023 or Shewanella_baltica_S15_bc12__testmultiplegenomes.RAST.CDS.3048 or Shewanella_baltica_S15_bc12__testmultiplegenomes.RAST.CDS.3050 | -
UDP glucose alpha D galactose 1 phosphate uridylyltransferase | UDPglucose + Alpha-D-Galactose 1-phosphate <-> D-Glucose 1-phosphate + UDPgalactose | cytosol | 2.7.7.12 | Shewanella_baltica_S15_bc12__testmultiplegenomes.RAST.CDS.1020 | -
ATP D galactose 1 phosphotransferase | ATP + D-Galactose -> H+ + ADP + Alpha-D-Galactose 1-phosphate | cytosol | 2.7.1.6 | Shewanella_baltica_S15_bc12__testmultiplegenomes.RAST.CDS.1021 or Shewanella_baltica_S15_bc12__testmultiplegenomes.RAST.CDS.3919 | -
UTP alpha D galactose 1 phosphate uridylyltransferase | UTP + Alpha-D-Galactose 1-phosphate -> Diphosphate + UDPgalactose | cytosol | 2.7.7.10 | Shewanella_baltica_S15_bc12__testmultiplegenomes.RAST.CDS.1020 | -
N acetyl D galactosamine 6 phosphate amidohydrolase | H2O + N Acetyl D galactosamine 6 phosphate C8H16NO9P <-> Acetate + D Galactosamine 6 phosphate C6H14NO8P | cytosol | 3.5.1.25 | Shewanella_baltica_S15_bc12__testmultiplegenomes.RAST.CDS.3363 | -
Protein Npai phosphohistidine sugar Npai phosphotransferase | Galactitol + nprsphis <-> Galactitol 1-phosphate + phis | cytosol | 2.7.1.69 | Shewanella_baltica_S15_bc12__testmultiplegenomes.RAST.CDS.2704 | -

Subsystem: Galactose metabolism